One subsystem of Path2Models BMID000000141890, a genome-scale metabolic model of Bacillus pseudofirmus (strain OF4): 15 reactions and 13 genes.
The model assigns no subsystems; reactions are grouped by the KEGG pathway of their KEGG reaction, so a group may be only a fragment of its pathway. Arrows are two-way because the pipeline did not curate directions.

1. Succinate-semialdehyde:NADP+ oxidoreductase, EC 1.2.1.16, 1.2.1.79
   2 H(+) + succinate(2-) + NADPH <-> 4-oxobutanoate + H2O + NADP(+)  (intracellular)
   Genes: BpOF4_10990 or MetaCyc_GJI9_667_MONOMER
   KEGG R00714

2. Succinate-semialdehyde:NAD+ oxidoreductase, EC 1.2.1.16, 1.2.1.24
   2 H(+) + NADH(2-) + succinate(2-) <-> 4-oxobutanoate + H2O + NAD(+)  (intracellular)
   Genes: BpOF4_10990
   KEGG R00713

3. 3,4-dihydroxyphenylethyleneglycol:NAD+ oxidoreductase, EC 1.1.1.1
   3,4-dihydroxyphenylethyleneglycol + NAD(+) <-> H(+) + NADH(2-) + 3,4-dihydroxymandelaldehyde  (intracellular)
   Genes: BpOF4_03860 or BpOF4_05195 or BpOF4_21519 or MetaCyc_GJI9_4327_MONOMER or MetaCyc_GJI9_948_MONOMER or MetaCyc_GJI9_3465_MONOMER
   KEGG R04880

4. 4-[(1R)-2-Amino-1-hydroxyethyl]-1,2-benzenediol:oxygen oxidoreductase(deaminating)(flavin-containing), EC 1.4.3.4
   H(+) + H2O + dioxygen + noradrenaline <-> H(+) + NH4(+) + 3,4-dihydroxymandelaldehyde + hydrogen peroxide  (intracellular)
   Genes: BpOF4_04265
   KEGG R02532

5. 4-[(1R)-1-Hydroxy-2-(methylamino)ethyl]-1,2-benzenediol:oxygen oxidoreductase(deaminating)(flavin-containing), EC 1.4.3.4
   H2O + R-adrenaline + dioxygen <-> 3,4-dihydroxymandelaldehyde + hydrogen peroxide + methylammonium  (intracellular)
   Genes: BpOF4_04265
   KEGG R02919

6. L-Metanephrine:oxygen oxidoreductase (deaminating) (flavin-containing), EC 1.4.3.4
   H(+) + H2O + dioxygen + Metanephrine <-> H(+) + 3-methoxy-4-hydroxyphenylglycolaldehyde + hydrogen peroxide + methylammonium  (intracellular)
   Genes: BpOF4_04265
   KEGG R04894

7. L-Normetanephrine:oxygen oxidoreductase (deaminating) (copper-containing), EC 1.4.3.4
   H2O + dioxygen + L-Normetanephrine <-> NH4(+) + 3-methoxy-4-hydroxyphenylglycolaldehyde + hydrogen peroxide  (intracellular)
   Genes: BpOF4_04265
   KEGG R04893

8. 4-(2-Aminoethyl)-1,2-benzenediol:oxygen oxidoreductase(deaminating)(flavin-containing), EC 1.4.3.21, 1.4.3.4, 1.4.3.6, 1.4.9.2
   H2O + dopamine + dioxygen <-> 3,4-dihydroxyphenylacetaldehyde + NH4(+) + hydrogen peroxide  (intracellular)
   Genes: BpOF4_04265
   KEGG R04300

9. 3-Methoxytyramine:oxygen oxidoreductase (deaminating) (copper-containing), EC 1.4.3.4
   H2O + 3-methoxytyramine + dioxygen <-> NH4(+) + hydrogen peroxide + (4-hydroxy-3-methoxyphenyl)acetaldehyde  (intracellular)
   Genes: BpOF4_04265
   KEGG R04890

10. Tyramine:oxygen oxidoreductase(deaminating)(flavin-containing), EC 1.4.3.21, 1.4.3.22, 1.4.3.4, 1.4.3.6, 1.4.9.2
   H2O + dioxygen + tyramine <-> NH4(+) + hydrogen peroxide + (4-hydroxyphenyl)acetaldehyde  (intracellular)
   Genes: BpOF4_04265
   KEGG R02382

11. 4-Hydroxyphenylethanol:NAD+ oxidoreductase, EC 1.1.1.1, 1.1.1.90
   H(+) + NADH(2-) + (4-hydroxyphenyl)acetaldehyde <-> 2-(4-hydroxyphenyl)ethanol + NAD(+)  (intracellular)
   Genes: MetaCyc_GJI9_4327_MONOMER or MetaCyc_GJI9_948_MONOMER or MetaCyc_GJI9_3465_MONOMER
   KEGG R04304

12. L-Tyrosine:oxygen oxidoreductase (deaminating), EC 1.4.3.2
   H(+) + H2O + dioxygen + L-tyrosine zwitterion <-> H(+) + NH4(+) + 3-(4-hydroxyphenyl)pyruvate + hydrogen peroxide  (intracellular)
   Genes: BpOF4_15485 or BpOF4_15650 or BpOF4_18775
   KEGG R00729

13. L-tyrosine:2-oxoglutarate aminotransferase, EC 2.6.1.1, 2.6.1.5, 2.6.1.57, 2.6.1.9
   2-oxoglutarate + L-tyrosine zwitterion <-> 3-(4-hydroxyphenyl)pyruvate + L-glutamate  (intracellular)
   Genes: BpOF4_15650 or BpOF4_18775 or BpOF4_15485
   KEGG R00734

14. L-tyrosine:pyruvate aminotransferase, EC 2.6.1.58
   pyruvate + L-tyrosine zwitterion <-> 3-(4-hydroxyphenyl)pyruvate + L-alanine zwitterion  (intracellular)
   Genes: BpOF4_15485 or BpOF4_15650 or BpOF4_18775
   KEGG R09254

15. 3,4-Dihydroxyphenylacetate:oxygen 2,3-oxidoreductase (decyclizing), EC 1.13.11.15
   H(+) + 5-Carboxymethyl-2-hydroxymuconic semialdehyde <-> dioxygen + (3,4-dihydroxyphenyl)acetate  (intracellular)
   Genes: BpOF4_12625
   KEGG R03303

Subsystem: Tyrosine metabolism